AGORA2 Lactococcus garvieae UNIUD074: O-glycan degradation
Organism: Lactococcus garvieae UNIUD074
5 reactions and 4 genes.
Reactions are grouped by the subsystem they have in other AGORA2 strains.

reaction | equation | compartment | EC | gene rule | PMID
GD1BS: GD1b synthase | CMP-N-acetyl-beta-neuraminate(2-) + ganglioside GM1 <=> CMP + GD1b + H+ | cytoplasm | - | GEQ_RS0100190 | -
GD2S: GD2 synthase | N-Acetyl-D-galactosaminyl-1,4-beta-N-acetylneuraminyl-2,3-alpha-D- galactosyl-1,4-beta-D-glucosylceramide + CMP-N-acetyl-beta-neuraminate(2-) <=> CMP + GD2 + H+ | cytoplasm | - | GEQ_RS0100190 | -
GQ1S: GQ1 synthase | CMP-N-acetyl-beta-neuraminate(2-) + GT1a <=> CMP + GQ1 + H+ | cytoplasm | - | GEQ_RS0100190 | -
GT1BS: GT1b synthase | CMP-N-acetyl-beta-neuraminate(2-) + N-acetylneuraminosyl-D-galactosyl-N-acetyl-D-galactosaminyl-(N-acetylneuraminosyl)-D-galactosyl-D-glucosylceramide dianion <=> CMP + GT1b + H+ | cytoplasm | - | GEQ_RS0100190 | -
NEU23: Sialidase, Cytosol (Neu2) | GT1b + H2O => N-acetylneuraminate + GD1b | cytoplasm | - | GEQ_RS0108915 or GEQ_RS0105190 or GEQ_RS0104535 | -

Genes: GEQ_RS0100190, GEQ_RS0108915, GEQ_RS0105190, GEQ_RS0104535